Alanine, aspartate and glutamate metabolism in Collinsella aerofaciens
Subsystem of Collinsella_aerofaciens_MODEL (pavan-kumar-s/community_modelling), a genome-scale metabolic model of Collinsella aerofaciens. It holds 15 reactions and 25 genes.
The model file names no subsystems; reactions are grouped by the subsystem or pathway that their identifiers have in BiGG, VMH, KEGG or MetaCyc, so a group may be only a fragment of its pathway.

- H2O + 2 ATP + CO2 + NH3 -> 2 ADP + Phosphate + 3 H+ + Carbamoylphosphate in the cytosol. Carbon-dioxide:ammonia ligase (ADP-forming,carbamate-phosphorylating) (EC 6.3.4.16), encoded by Collinsella_aerofaciens.CDS.1073.
- H2O + O2 + L-Aspartate -> NH3 + H2O2 + Oxaloacetate in the cytosol. L-Aspartic acid:oxygen oxidoreductase (deaminating) (EC 1.4.3.2, 1.4.3.16), encoded by Collinsella_aerofaciens.CDS.1917.
- 2-Oxoglutarate + L-Aspartate <-> L-Glutamate + Oxaloacetate in the cytosol. L-Aspartate:2-oxoglutarate aminotransferase (EC 2.6.1.1), encoded by (Collinsella_aerofaciens.CDS.62 and Collinsella_aerofaciens.CDS.1122 and Collinsella_aerofaciens.CDS.569 and Collinsella_aerofaciens.CDS.1079 and Collinsella_aerofaciens.CDS.290 and Collinsella_aerofaciens.CDS.1707 and Collinsella_aerofaciens.CDS.1274) or Collinsella_aerofaciens.CDS.1707.
- 2-Oxoglutarate + L-Alanine <-> Pyruvate + L-Glutamate in the cytosol. L-Alanine:2-oxoglutarate aminotransferase (EC 2.6.1.2), encoded by Collinsella_aerofaciens.CDS.1280.
- L-Glutamine + D-fructose-6-phosphate <-> L-Glutamate + D-Glucosamine phosphate in the cytosol. L-glutamine:D-fructose-6-phosphate isomerase (deaminating) (EC 2.6.1.16), encoded by Collinsella_aerofaciens.CDS.1696.
- ATP + NH3 + L-Glutamate -> ADP + Phosphate + L-Glutamine + H+ in the cytosol. L-Glutamate:ammonia ligase (ADP-forming) (EC 6.3.1.2), encoded by Collinsella_aerofaciens.CDS.1386 or Collinsella_aerofaciens.CDS.1439.
- H2O + ATP + L-Aspartate + L-Glutamine -> PPi + AMP + L-Glutamate + 2 H+ + L-Asparagine in the cytosol. L-aspartate:L-glutamine amido-ligase (AMP-forming) (EC 6.3.5.4), encoded by Collinsella_aerofaciens.CDS.235.
- H2O + NADP + L-Glutamate <-> NADPH + NH3 + 2-Oxoglutarate + H+ in the cytosol. L-Glutamate:NADP+ oxidoreductase (deaminating) (EC 1.4.1.3, 1.4.1.4), encoded by Collinsella_aerofaciens.CDS.979 or Collinsella_aerofaciens.CDS.423 or (Collinsella_aerofaciens.CDS.424 and Collinsella_aerofaciens.CDS.1452).
- NADP + 2 L-Glutamate <-> NADPH + 2-Oxoglutarate + L-Glutamine + H+ in the cytosol. L-Glutamate:NADP+ oxidoreductase (transaminating) (EC 1.4.1.13), encoded by Collinsella_aerofaciens.CDS.424 and Collinsella_aerofaciens.CDS.423 and Collinsella_aerofaciens.CDS.1452.
- H2O + L-Glutamine -> NH3 + L-Glutamate in the cytosol. L-Glutamine amidohydrolase (EC 3.5.1.2, 6.3.5.4, 3.5.1.38, 6.3.5.5), encoded by Collinsella_aerofaciens.CDS.1588 or Collinsella_aerofaciens.CDS.1123 or Collinsella_aerofaciens.CDS.1587.
- H2O + L-Asparagine -> NH3 + L-Aspartate in the cytosol. L-Asparagine amidohydrolase (EC 3.5.1.38, 3.5.1.1), encoded by Collinsella_aerofaciens.CDS.1372.
- L-Aspartate <-> D-Aspartate in the cytosol. aspartate racemase (EC 5.1.1.13), encoded by Collinsella_aerofaciens.CDS.1106.
- ATP + L-Aspartate + Citrulline -> PPi + AMP + 2 H+ + L-Argininosuccinate in the cytosol. L-Citrulline:L-aspartate ligase (AMP-forming) (EC 6.3.4.5), encoded by Collinsella_aerofaciens.CDS.1034.
- L-Argininosuccinate <-> L-Arginine + Fumarate in the cytosol. 2-(Nomega-L-arginino)succinate arginine-lyase (fumarate-forming) (EC 4.3.2.1), encoded by Collinsella_aerofaciens.CDS.1032.
- NH3 + Fumarate -> L-Aspartate in the cytosol. L-Aspartate ammonia-lyase (EC 3.5.1.38, 4.3.1.1), no gene assigned.

Genes: Collinsella_aerofaciens.CDS.1917, Collinsella_aerofaciens.CDS.235, Collinsella_aerofaciens.CDS.1280, Collinsella_aerofaciens.CDS.1032, Collinsella_aerofaciens.CDS.1696, Collinsella_aerofaciens.CDS.1106, Collinsella_aerofaciens.CDS.1386, Collinsella_aerofaciens.CDS.1439, Collinsella_aerofaciens.CDS.1073, Collinsella_aerofaciens.CDS.1588, Collinsella_aerofaciens.CDS.1123, Collinsella_aerofaciens.CDS.1587, Collinsella_aerofaciens.CDS.979, Collinsella_aerofaciens.CDS.423, Collinsella_aerofaciens.CDS.424, Collinsella_aerofaciens.CDS.1452, Collinsella_aerofaciens.CDS.62, Collinsella_aerofaciens.CDS.1122, Collinsella_aerofaciens.CDS.569, Collinsella_aerofaciens.CDS.1079, Collinsella_aerofaciens.CDS.290, Collinsella_aerofaciens.CDS.1707, Collinsella_aerofaciens.CDS.1274, Collinsella_aerofaciens.CDS.1034, Collinsella_aerofaciens.CDS.1372